blankName (bioengtaltech/eciYali5-GEM): Lysine degradation
Organism: Yarrowia lipolytica CLIB122
3 reactions and 3 genes.

- NAD + 2-oxoadipic acid + CoA → glutaryl-CoA + NADH + CO2 in the mitochondrion. 2-oxoadipate dehydrogenase, encoded by YALI0F23749g.
- crotonoyl-CoA + H2O ⇌ (S)-3-hydroxybutanoyl-CoA in the mitochondrion. crotonyl-CoA hydratase, encoded by YALI0B10406g.
- (S)-3-hydroxybutanoyl-CoA + NAD → acetoacetyl-CoA + H+_p+1 + NADH in the mitochondrion. (S)-3-Hydroxybutanoyl-CoA oxidoreductase, encoded by YALI0C08811g.